Path2Models BMID000000141361: Thiamine metabolism
Organism: Escherichia fergusonii (strain ATCC 35469 / DSM 13698 / CDC 0568-73)
14 reactions and 16 genes.
The model assigns no subsystems; reactions are grouped by the KEGG pathway of their KEGG reaction, so a group may be only a fragment of its pathway. Arrows are two-way because the pipeline did not curate directions.

- L-cysteine zwitterion + [Enzyme]-cysteine ⇌ L-alanine zwitterion + [Enzyme]-S-sulfanylcysteine in the intracellular. L-cysteine:[ThiI] sulfurtransferase (EC 2.8.1.7), encoded by EFER_0642 or EFER_1372.
- [Enzyme]-S-sulfanylcysteine + C15813 ⇌ C15814 in the intracellular. R07461, encoded by EFER_2602.
- H(+) + ADP + 4-methyl-5-(2-phosphonatooxyethyl)thiazole(2-) ⇌ ATP + 5-(2-hydroxyethyl)-4-methylthiazole in the intracellular. ATP:4-methyl-5-(2-hydroxyethyl)-thiazole 2-phosphotransferase (EC 2.7.1.50), encoded by EFER_2190 or MetaCyc_GJJM_2186_MONOMER.
- 2-Methyl-4-amino-5-hydroxymethylpyrimidine diphosphate + ADP ⇌ ATP + 4-amino-2-methyl-5-phosphonatomethylpyrimidine(2-) in the intracellular. ATP:4-amino-2-methyl-5-phosphomethylpyrimidine phosphotransferase (EC 2.7.4.7), encoded by EFER_2189 or MetaCyc_GJJM_2185_MONOMER.
- H(+) + ADP + 4-amino-2-methyl-5-phosphonatomethylpyrimidine(2-) ⇌ ATP + 4-amino-5-hydroxymethyl-2-methylpyrimidine in the intracellular. ATP:4-amino-5-hydroxymethyl-2-methylpyrimidine 5-phosphotransferase (EC 2.7.1.49), encoded by EFER_2189 or MetaCyc_GJJM_2185_MONOMER.
- 4-amino-5-hydroxymethyl-2-methylpyrimidine ⇌ 5-amino-1-(5-phosphonato-D-ribosyl)imidazol-3-ium in the intracellular. R03472, encoded by EFER_3760.
- H(+) + 2-Methyl-4-amino-5-hydroxymethylpyrimidine diphosphate + 4-methyl-5-(2-phosphonatooxyethyl)thiazole(2-) ⇌ diphosphate(3-) + thiamine(1+) monophosphate(2-) in the intracellular. 2-methyl-4-amino-5-hydroxymethylpyrimidine-diphosphate:4-methyl-5-(2-phosphoethyl)-thiazole 2-methyl-4-aminopyridine-5-methenyltransferase (EC 2.5.1.3), encoded by EFER_3761 or MetaCyc_GJJM_3766_MONOMER.
- diphosphate(3-) + C15813 ⇌ C15810 + ATP in the intracellular. ATP:[ThiS] adenylyltransferase (EC 2.7.7.73), encoded by EFER_3762.
- ATP + thiamine(1+) monophosphate(2-) ⇌ ADP + Thiamine diphosphate in the intracellular. ATP:thiamin-phosphate phosphotransferase (EC 2.7.4.16), encoded by EFER_2608 or MetaCyc_GJJM_2611_MONOMER.
- H2O + Thiamine diphosphate ⇌ H(+) + thiamine(1+) monophosphate(2-) + phosphate in the intracellular. Thiamin diphosphate phosphohydrolase (EC 3.6.1.15), encoded by EFER_2608.
- H(+) + thiamine(1+) monophosphate(2-) + ADP ⇌ ATP + Thiamine in the intracellular. ATP:thiamine phosphotransferase (EC 2.7.1.89), encoded by EFER_1822.
- H2O + thiamine(1+) monophosphate(2-) ⇌ phosphate + Thiamine in the intracellular. thiamin monophosphate phosphohydrolase (EC 3.1.3.-), encoded by EFER_1822.
- H(+) + pyruvate + D-glyceraldehyde 3-phosphate ⇌ CO(2) + 1-deoxy-D-xylulose 5-phosphate(2-) in the intracellular. 1-Deoxy-D-xylulose-5-phosphate pyruvate-lyase (carboxylating) (EC 2.2.1.7), encoded by EFER_2605 or MetaCyc_GJJM_2608_MONOMER.
- 2-(2-carboxy-4-methylthiazol-5-yl)ethyl phosphate ⇌ (R,Z)- 2-(2-carboxy-4-methylthiazol-5(2H)-ylidene)ethyl phosphate in the intracellular. 2-(2-carboxy-4-methylthiazol-5-yl)ethyl phosphate isomerase (EC 5.3.99.10), no gene assigned.

Genes: EFER_2608, MetaCyc_GJJM_2611_MONOMER, EFER_1822, EFER_2602, EFER_0642, EFER_1372, EFER_3762, EFER_3760, EFER_2190, MetaCyc_GJJM_2186_MONOMER, EFER_2189, MetaCyc_GJJM_2185_MONOMER, EFER_3761, MetaCyc_GJJM_3766_MONOMER, EFER_2605, MetaCyc_GJJM_2608_MONOMER